One subsystem of Recon3D_copy (cdanielmachado/fluxbound), a genome-scale metabolic model of Homo sapiens: 71 reactions and 4 genes.
The model file names no subsystems; reactions are grouped by the subsystem or pathway that their identifiers have in BiGG, VMH, KEGG or MetaCyc, so a group may be only a fragment of its pathway.

- Acetylcholine [nucleus] ⇌ Acetylcholine [cytosol]. Acetylcholin transport, nuclear trhough pores, no gene assigned.
- N-Acetylneuraminate [cytosol] → N-Acetylneuraminate [nucleus]. N-acetylneuraminate nuclear import, no gene assigned.
- ATP [cytosol] ⇌ ATP [nucleus]. ATP diffusion in nucleus, no gene assigned.
- Choline [cytosol] ⇌ Choline [nucleus]. Choline transport, nuclear through pores, no gene assigned.
- CMP-N-acetylneuraminate [nucleus] → CMP-N-acetylneuraminate [cytosol]. CMP-Sia nuclear export, no gene assigned.
- CTP [cytosol] ⇌ CTP [nucleus]. CTP diffusion in nucleus, no gene assigned.
- DATP [cytosol] ⇌ DATP [nucleus]. DATP diffusion in nucleus, no gene assigned.
- DCTP [cytosol] ⇌ DCTP [nucleus]. DCTP diffusion in nucleus, no gene assigned.
- DITP(4-) [cytosol] ⇌ DITP(4-) [nucleus]. DITP nuclear transport, no gene assigned.
- Deamino-NAD+ [cytosol] ⇌ Deamino-NAD+ [nucleus]. DNAD transport, nuclear trhough pore, no gene assigned.
- DTDP [cytosol] ⇌ DTDP [nucleus]. DTDP nuclear transport, no gene assigned.
- DUDP [cytosol] ⇌ DUDP [nucleus]. DUDP nuclear transport, no gene assigned.
- GMP [cytosol] ⇌ GMP [nucleus]. GMP nuclear transport, no gene assigned.
- IDP [cytosol] ⇌ IDP [nucleus]. IDP nuclear transport, no gene assigned.
- ITP [cytosol] ⇌ ITP [nucleus]. ITP nuclear transport, no gene assigned.
- L-Lysine [cytosol] ⇌ L-Lysine [nucleus]. L-lysine transport, nuclear, no gene assigned.
- 1D-myo-Inositol 1-phosphate [cytosol] ⇌ 1D-myo-Inositol 1-phosphate [nucleus]. Inositol 1-phosphate nuclear transport (diffusion), no gene assigned.
- NAD+ [nucleus] ⇌ NAD+ [cytosol]. NAD transport  nuclear through pores, no gene assigned.
- Ammonium [cytosol] ⇌ Ammonium [nucleus]. Ammonia nuclear transport, no gene assigned.
- Nicotinate D-ribonucleotide [cytosol] ⇌ Nicotinate D-ribonucleotide [nucleus]. NICRNT transport, nuclear trhough pore, no gene assigned.
- Superoxide anion [cytosol] ⇌ Superoxide anion [nucleus]. Superoxide anion transport via diffusion (nucleus), no gene assigned.
- O2 [cytosol] ⇌ O2 [nucleus]. O2 transport (diffusion), nucleus, no gene assigned.
- Phosphatidylinositol (homo sapiens) [cytosol] ⇌ Phosphatidylinositol (homo sapiens) [nucleus]. Phosphatidylinositol nuclear transport (diffusion), no gene assigned.
- Phosphatidylinositol 4,5-bisphosphate (Homo sapiens) [cytosol] ⇌ Phosphatidylinositol 4,5-bisphosphate (Homo sapiens) [nucleus]. Phosphatidylinositol 4,5-bisphosphate nuclear transport (diffusion), no gene assigned.
- Phosphate [nucleus] ⇌ Phosphate [cytosol]. Phosphate transport, nuclear, no gene assigned.
- 5 Diphosphoinositol pentakisphosphate [cytosol] ⇌ 5 Diphosphoinositol pentakisphosphate [nucleus]. 5-diphosphatidylinositol pentakisphosphate nuclear transport (diffusion), no gene assigned.
- 13-cis-retinoate [cytosol] ⇌ 13-cis-retinoate [nucleus]. 13-cis-retinoic acid transport, nuclear, no gene assigned.
- Uridine [cytosol] ⇌ Uridine [nucleus]. Uridine  transport in nucleus, no gene assigned.
- UTP [cytosol] ⇌ UTP [nucleus]. UTP diffusion in nucleus, no gene assigned.
- 4-Aminobutanoate [cytosol] → 4-Aminobutanoate [nucleus]. Transport of GABA, no gene assigned.
- UDPgalactose [cytosol] → UDPgalactose [nucleus]. UDPgalactose Transport (Nuclear), no gene assigned.
- Phosphatidylcholine (homo sapiens) [cytosol] ⇌ Phosphatidylcholine (homo sapiens) [nucleus]. Phosphatidylcholine Scramblase, no gene assigned.
- Choline phosphate [cytosol] ⇌ Choline phosphate [nucleus]. Choline Phosphate Intracellular Transport, no gene assigned.
- Sphingosine cytosol [cytosol] ⇌ Sphingosine cytosol [nucleus]. Sphingosine Intracellular Transport, no gene assigned.
- GD1a (homo sapiens) [cytosol] ⇌ Gda1 Hs [nucleus]. Transport of Gd1A, no gene assigned.
- Galactocerebroside (homo sapiens) [cytosol] ⇌ Galactocerebroside (homo sapiens) [nucleus]. Galactocerebroside Intracellular Transport, no gene assigned.
- Ceramide (homo sapiens) [cytosol] ⇌ Ceramide (homo sapiens) [nucleus]. Ceramide Transport Protei, no gene assigned.
- GD1a (homo sapiens) [cytosol] → GD1a (homo sapiens) [nucleus]. Transport of Gd1A, no gene assigned.
- Arachidonic acid [cytosol] ⇌ Arachidonic acid [nucleus]. HMR 0984, no gene assigned.
- H+ [cytosol] ⇌ H+ [nucleus]. HMR 1095, no gene assigned.
- AMP [nucleus] ⇌ AMP [cytosol]. AMP transport via diffusion  cytosol to nucleus, no gene assigned.
- Deoxycytidine [cytosol] ⇌ Deoxycytidine [nucleus]. HMR 8476, encoded by SLC29A1 or SLC29A2.
- 3',5'-Cyclic GMP [cytosol] ⇌ 3',5'-Cyclic GMP [nucleus]. 35cGMP nuclear transport, no gene assigned.
- Acetyl-CoA [cytosol] ⇌ Acetyl-CoA [nucleus]. Acetyl CoA transport  nuclear, no gene assigned.
- Biocyt c [cytosol] ⇌ Biocyt c [nucleus]. Biocytin transport, nuclear, no gene assigned.
- Biotin [cytosol] ⇌ Biotin [nucleus]. Biotin transport, nuclear, no gene assigned.
- CoA [cytosol] ⇌ CoA [nucleus]. Coenzyme A transport  nuclear, no gene assigned.
- Cytidine [cytosol] ⇌ Cytidine [nucleus]. Cytidine  transport in nucleus, no gene assigned.
- DGTP [cytosol] ⇌ DGTP [nucleus]. DGTP diffusion in nucleus, no gene assigned.
- DIDP; 2'-deoxyinosine-5'-diphosphate(3-) [cytosol] ⇌ DIDP; 2'-deoxyinosine-5'-diphosphate(3-) [nucleus]. DIDP nuclear transport, no gene assigned.
- DTTP [cytosol] ⇌ DTTP [nucleus]. DTTP diffusion in nucleus, no gene assigned.
- DUMP [cytosol] ⇌ DUMP [nucleus]. DUMP nuclear transport, no gene assigned.
- Deoxyuridine [cytosol] ⇌ Deoxyuridine [nucleus]. Deoxyuridine  transport in nucleus, no gene assigned.
- 1-alpha,25-Dihydroxyvitamin D3 [cytosol] → 1-alpha,25-Dihydroxyvitamin D3 [nucleus]. Tanslocation of 1-alpha,25-Dihydroxyvitamin D3 to nucleus, no gene assigned.
- Sphinganine [cytosol] ⇌ Sphinganine [nucleus]. Sphinganine Intracellular Transport, no gene assigned.
- H+ + NADPH + O2 + Timnodonic acid C20:5, n-3 → 18R-HEPE + H2O + NADP+ in the cytosol. Prostaglandin-Endoperoxide Synthase, encoded by PTGS2 or PTGS1.
- Reduced thioredoxin [cytosol] ⇌ Reduced thioredoxin [nucleus]. HMR 6617, no gene assigned.
- Oxidized thioredoxin [cytosol] ⇌ Oxidized thioredoxin [nucleus]. HMR 6619, no gene assigned.
- Hydrogen peroxide [cytosol] ⇌ Hydrogen peroxide [nucleus]. Hydrogen peroxide nuclear transport, no gene assigned.
- H2O [nucleus] ⇌ H2O [cytosol]. H2O transport  nuclear, no gene assigned.
- 4 hydroxy retinoic acid [cytosol] ⇌ 4 hydroxy retinoic acid [nucleus]. 4-hydroxyretinoic acid transport, Nuclear, no gene assigned.
- 1D-myo-Inositol 1,4-bisphosphate [cytosol] ⇌ 1D-myo-Inositol 1,4-bisphosphate [nucleus]. Inositol 1,4-bisphosphate nuclear transport (diffusion), no gene assigned.
- Myo-Inositol hexakisphosphate [cytosol] ⇌ Myo-Inositol hexakisphosphate [nucleus]. Inositol hexakisphosphate nuclear transport  diffusion, no gene assigned.
- NMN [cytosol] ⇌ NMN [nucleus]. NMN transport, nuclear trhough pore, no gene assigned.
- 4-oxo-retonoic acid [cytosol] ⇌ 4-oxo-retonoic acid [nucleus]. 4-oxo-retinoic acid transport, Nuclear, no gene assigned.
- 13-cis-oxo-retinoic acid [cytosol] ⇌ 13-cis-oxo-retinoic acid [nucleus]. 13-cis-4-oxo-retinoic acid transport, Nuclear, no gene assigned.
- Phosphatidic acid (homo sapiens) [cytosol] ⇌ Phosphatidic acid (homo sapiens) [nucleus]. Phosphatidate transport, nuclear, no gene assigned.
- 1-Phosphatidyl-1D-myo-inositol 4-phosphate (Homo sapiens) [cytosol] ⇌ 1-Phosphatidyl-1D-myo-inositol 4-phosphate (Homo sapiens) [nucleus]. Phosphatidylinositol 4-phosphate nuclear transport (diffusion), no gene assigned.
- Retinoate [cytosol] ⇌ Retinoate [nucleus]. Retinoate transport, nuclear, no gene assigned.
- Diphosphate [cytosol] ⇌ Diphosphate [nucleus]. Transport reaction, no gene assigned.
- Diacylglycerol (homo sapiens) [nucleus] → Diacylglycerol (homo sapiens) [cytosol]. HMR 9674, no gene assigned.

Genes: SLC29A1, SLC29A2, PTGS2, PTGS1

Subsystem: Transport, Nuclear